AGORA2 Helicobacter pylori UM299: Glycerophospholipid metabolism
Organism: Helicobacter pylori UM299
144 reactions and 33 genes.
Reactions are grouped by the subsystem they have in other AGORA2 strains.

reaction | equation | compartment | EC | gene rule | PMID
AHCYSNS: S-adenosylhomocysteine nucleosidase | S-Adenosyl-L-homocysteine + H2O => Adenine + S-Ribosyl-L-homocysteine | cytoplasm | 3.2.2.9 | - | -
AIHPDCOATA: 14-methyl-hexa-decanoyl-ACP[acyl-carrier-protein] transferase | 14-methyl-hexa-decanoyl-ACP + CoA <=> acyl carrier protein + fa12coa,Anteiso-C17:0 CoA Anteisoheptadecanoyl-CoA | cytoplasm | 2.3.1.180 | K749_RS02165 or WP_015645522.1 | -
2MBCOATA: 2-methylbutanoyl-CoA[acyl-carrier-protein] transferase | 2-methylbutanoyl-CoA(4-) + acyl carrier protein <=> 2-methylbutanoyl-ACP,2-methylbutyryl-ACP + CoA | cytoplasm | 2.3.1.180 | K749_RS02165 or WP_015645522.1 | -
AIPDCOATA: 12-methyl-tetra-decanoyl-ACP[acyl-carrier-protein] transferase | 12-methyl-tetra-decanoyl-ACP + CoA <=> acyl carrier protein + fa4coa,Anteiso-C15:0 CoA Anteisopentadecanoyl-CoA | cytoplasm | 2.3.1.180 | K749_RS02165 or WP_015645522.1 | -
IBCOATA: 2-methylpropionyl-CoA[acyl-carrier-protein] transferase | acyl carrier protein + isobutyryl-CoA(4-) <=> 2-methylpropionyl-ACP,isobutyryl-ACP + CoA | cytoplasm | 2.3.1.180 | K749_RS02165 or WP_015645522.1 | -
IHDCOATA: 14-methyl-pentadecanoyl-ACP[acyl-carrier-protein] transferase | 14-methyl-pentadecanoyl-ACP + CoA <=> acyl carrier protein + fa6coa,Iso-C16:0 CoA Isohexadecanoyl-CoA | cytoplasm | 2.3.1.180 | K749_RS02165 or WP_015645522.1 | -
IHPDCOATA: 15-methyl-hexa-decanoyl-ACP[acyl-carrier-protein] transferase | 15-methyl-hexa-decanoyl-ACP + CoA <=> acyl carrier protein + fa11coa, Iso-C17:0 CoA Isoheptadecanoyl-CoA | cytoplasm | 2.3.1.180 | K749_RS02165 or WP_015645522.1 | -
IPDCOATA: 13-methyl-tetra-decanoyl-ACP[acyl-carrier-protein] transferase | 13-methyl-tetra-decanoyl-ACP + CoA <=> acyl carrier protein + fa3coa,Iso-C15:0 CoA Isopentadecanoyl-CoA | cytoplasm | 2.3.1.180 | K749_RS02165 or WP_015645522.1 | -
ITDCOATA: 12-methyl-tridecanoyl-ACP[acyl-carrier-protein] transferase | 12-methyl-tridecanoyl-ACP + CoA <=> acyl carrier protein + fa1coa,Iso-C14:0 CoA Isotetradecanoyl-CoA | cytoplasm | 2.3.1.180 | K749_RS02165 or WP_015645522.1 | -
IVCOATA: 3-methylbutanoyl-CoA[acyl-carrier-protein] transferase | acyl carrier protein + Isovaleryl-CoA <=> 3-methylbutanoyl-ACP,isovaleryl-ACP + CoA | cytoplasm | 2.3.1.180 | K749_RS02165 or WP_015645522.1 | -
MACPMT: Malonyl CoAacyl carrier protein S malonyltransferase | acyl carrier protein + Malonyl-CoA => CoA + Malonyl-[acyl-carrier protein] | cytoplasm | - | WP_015645522.1 or K749_RS02165 | -
PMTCOATA: hexadecanoyl-ACP[acyl-carrier-protein] transferase | CoA + Palmitoyl-ACP (n-C16:0ACP) <=> acyl carrier protein + Palmitoyl-CoA (n-C16:0CoA) | cytoplasm | 2.3.1.180 | K749_RS02165 or WP_015645522.1 | -
STCOATA: stearyl-ACP[acyl-carrier-protein] transferase | CoA + Octadecanoyl-ACP (n-C18:0ACP) <=> acyl carrier protein + Stearoyl-CoA (n-C18:0CoA) | cytoplasm | 2.3.1.180 | K749_RS02165 or WP_015645522.1 | -
TDCOATA: tetradecanoyl-ACP[acyl-carrier-protein] transferase | CoA + Myristoyl-ACP (n-C14:0ACP) <=> acyl carrier protein + Tetradecanoyl-CoA (n-C14:0CoA) | cytoplasm | 2.3.1.180 | WP_015645522.1 or K749_RS02165 | -
ACOAAGPAT140: myristoyl-1-acylglycerol-3-phosphate O-acyltransferase | 1-tetradecanoyl-sn-glycerol 3-phosphate + Tetradecanoyl-CoA (n-C14:0CoA) => CoA + 1,2-ditetradecanoyl-sn-glycerol 3-phosphate | cytoplasm | 2.3.1.51 | WP_015645590.1 or K749_RS02600 | -
DASYN140: CDP-diacylglycerol synthetase (n-C14:0) | CTP + H+ + 1,2-ditetradecanoyl-sn-glycerol 3-phosphate => CDP-1,2-ditetradecanoylglycerol + Diphosphate | cytoplasm | 2.7.7.41 | K749_RS01705 or WP_015645453.1 | -
CDAPPA140: CDP-Diacylglycerol pyrophostatase (n-C14:0) | CDP-1,2-ditetradecanoylglycerol + H2O => CMP + 2 H+ + 1,2-ditetradecanoyl-sn-glycerol 3-phosphate | cytoplasm | 3.6.1.26 | K749_RS00415 | -
PGSA140: Phosphatidylglycerol synthase (n-C14:0) | CDP-1,2-ditetradecanoylglycerol + Glycerol 3-phosphate => CMP + H+ + Phosphatidylglycerophosphate (ditetradecanoyl, n-C14:0) | cytoplasm | 2.7.8.5 | WP_015645287.1 or K749_RS00640 | -
PGPP140: phosphatidylglycerol phosphate phosphatase (n-C14:0) | H2O + Phosphatidylglycerophosphate (ditetradecanoyl, n-C14:0) => Phosphatidylglycerol (ditetradecanoyl, n-C14:0) + phosphate | cytoplasm | 3.1.3.27 | K749_RS07495 or WP_015645144.1 | -
PSSA140: Phosphatidylserine syntase (n-C14:0) | CDP-1,2-ditetradecanoylglycerol + L-serine => CMP + H+ + phosphatidylserine (ditetradecanoyl, n-C14:0) | cytoplasm | 2.7.8.8 | K749_RS00915 or WP_001122214.1 | -
PSD140: Phosphatidylserine decarboxylase (n-C14:0) | H+ + phosphatidylserine (ditetradecanoyl, n-C14:0) => CO2 + phosphatidylethanolamine (ditetradecanoyl, n-C14:0) | cytoplasm | 4.1.1.65 | WP_015645601.1 | -
ACOAAGPAT180: stearoyl-1-acylglycerol-3-phosphate O-acyltransferase | 1-octadecanoyl-sn-glycerol 3-phosphate + Stearoyl-CoA (n-C18:0CoA) => CoA + 1,2-dioctadecanoyl-sn-glycerol 3-phosphate | cytoplasm | 2.3.1.51 | WP_015645590.1 or K749_RS02600 | -
DASYN180: CDP-diacylglycerol synthetase (n-C18:0) | CTP + H+ + 1,2-dioctadecanoyl-sn-glycerol 3-phosphate => CDP-1,2-dioctadecanoylglycerol + Diphosphate | cytoplasm | 2.7.7.41 | K749_RS01705 or WP_015645453.1 | -
CDAPPA180: CDP-Diacylglycerol pyrophostatase (n-C18:0) | CDP-1,2-dioctadecanoylglycerol + H2O => CMP + 2 H+ + 1,2-dioctadecanoyl-sn-glycerol 3-phosphate | cytoplasm | 3.6.1.26 | K749_RS00415 | -
PGSA180: Phosphatidylglycerol synthase (n-C18:0) | CDP-1,2-dioctadecanoylglycerol + Glycerol 3-phosphate => CMP + H+ + Phosphatidylglycerophosphate (dioctadecanoyl, n-C18:0) | cytoplasm | 2.7.8.5 | WP_015645287.1 or K749_RS00640 | -
PGPP180: phosphatidylglycerol phosphate phosphatase (n-C18:0) | H2O + Phosphatidylglycerophosphate (dioctadecanoyl, n-C18:0) => Phosphatidylglycerol (dioctadecanoyl, n-C18:0) + phosphate | cytoplasm | 3.1.3.27 | K749_RS07495 or WP_015645144.1 | -
CLPNS180: stearoyl-cardiolipin synthase | 2 Phosphatidylglycerol (dioctadecanoyl, n-C18:0) <=> cardiolipin (tetraoctadecanoyl, n-C18:0) + Glycerol | cytoplasm | 2.7.8.- | - | -
CLPNSAI17: anteisoheptadecanoyl-cardiolipin synthase | 2 Phosphatidylglycerol (14-methyl-hexadecanoyl, anteiso-C17) <=> cardiolipin (14-methyl-hexadecanoyl, anteiso-C17) + Glycerol | cytoplasm | 2.7.8.- | - | -
CLPNSI17: isoheptadecanoyl-cardiolipin synthase | 2 Phosphatidylglycerol (15-methyl-hexadecanoyl, iso-C17) <=> cardiolipin (15-methyl-hexadecanoyl, iso-C17) + Glycerol | cytoplasm | 2.7.8.- | - | -
PSSA180: Phosphatidylserine syntase (n-C18:0) | CDP-1,2-dioctadecanoylglycerol + L-serine => CMP + H+ + phosphatidylserine (dioctadecanoyl, n-C18:0) | cytoplasm | 2.7.8.8 | K749_RS00915 or WP_001122214.1 | -
PSD180: Phosphatidylserine decarboxylase (n-C18:0) | H+ + phosphatidylserine (dioctadecanoyl, n-C18:0) => CO2 + phosphatidylethanolamine (dioctadecanoyl, n-C18:0) | cytoplasm | 4.1.1.65 | WP_015645601.1 | -
ACOAAGPAT160: palmitoyl-1-acylglycerol-3-phosphate O-acyltransferase | 1-hexadecanoyl-sn-glycerol 3-phosphate + Palmitoyl-CoA (n-C16:0CoA) => CoA + 1,2-dihexadecanoyl-sn-glycerol 3-phosphate | cytoplasm | 2.3.1.51 | K749_RS02600 or WP_015645590.1 | -
DASYN160: CDP-diacylglycerol synthetase (n-C16:0) | CTP + H+ + 1,2-dihexadecanoyl-sn-glycerol 3-phosphate => CDP-1,2-dihexadecanoylglycerol + Diphosphate | cytoplasm | 2.7.7.41 | WP_015645453.1 or K749_RS01705 | -
CDAPPA160: CDP-Diacylglycerol pyrophostatase (n-C16:0) | CDP-1,2-dihexadecanoylglycerol + H2O => CMP + 2 H+ + 1,2-dihexadecanoyl-sn-glycerol 3-phosphate | cytoplasm | 3.6.1.26 | K749_RS00415 | -
PGSA160: Phosphatidylglycerol synthase (n-C16:0) | CDP-1,2-dihexadecanoylglycerol + Glycerol 3-phosphate => CMP + H+ + Phosphatidylglycerophosphate (dihexadecanoyl, n-C16:0) | cytoplasm | 2.7.8.5 | K749_RS00640 or WP_015645287.1 | -
PGPP160: phosphatidylglycerol phosphate phosphatase (n-C16:0) | H2O + Phosphatidylglycerophosphate (dihexadecanoyl, n-C16:0) => Phosphatidylglycerol (dihexadecanoyl, n-C16:0) + phosphate | cytoplasm | 3.1.3.27 | WP_015645144.1 or K749_RS07495 | -
PSSA160: Phosphatidylserine syntase (n-C16:0) | CDP-1,2-dihexadecanoylglycerol + L-serine => CMP + H+ + phosphatidylserine (dihexadecanoyl, n-C16:0) | cytoplasm | 2.7.8.8 | K749_RS00915 or WP_001122214.1 | -
PSD160: Phosphatidylserine decarboxylase (n-C16:0) | H+ + phosphatidylserine (dihexadecanoyl, n-C16:0) => CO2 + phosphatidylethanolamine (dihexadecanoyl, n-C16:0) | cytoplasm | 4.1.1.65 | WP_015645601.1 | -
ACOAAGPATI14: isotetradecanoyl-1-acylglycerol-3-phosphate O-acyltransferase | 1-isotetradecanoyl-sn-glycerol 3-phosphate (12-methyl-tridecanoyl, iso-C14) + fa1coa,Iso-C14:0 CoA Isotetradecanoyl-CoA => CoA + H+ + 1,2-diisotetradecanoyl-sn-glycerol 3-phosphate (12-methyl-tridecanoyl, iso-C14) | cytoplasm | 2.3.1.51 | K749_RS02600 or WP_015645590.1 | -
DASYNI14: isotetradecanoyl-phosphatidate cytidylyltransferase | CTP + H+ + 1,2-diisotetradecanoyl-sn-glycerol 3-phosphate (12-methyl-tridecanoyl, iso-C14) => CDP-1,2-diisotetradecanoylglycerol (12-methyl-tridecanoyl, iso-C14) + Diphosphate | cytoplasm | 2.7.7.41 | K749_RS01705 or WP_015645453.1 | -
PGSAI14: isotetradecanoyl-CDPdiacylglycerolsn-glycerol-3-phosphate 3-phosphatidyltransferase | CDP-1,2-diisotetradecanoylglycerol (12-methyl-tridecanoyl, iso-C14) + Glycerol 3-phosphate => CMP + H+ + Phosphatidylglycerophosphate (12-methyltridecanoyl, iso-C14) | cytoplasm | 2.7.8.5 | WP_015645287.1 or K749_RS00640 | -
PGPPI14: isotetradecanoyl-Phosphatidylglycerophosphate phosphohydrolase | H2O + Phosphatidylglycerophosphate (12-methyltridecanoyl, iso-C14) => Phosphatidylglycerol (12-methyltridecanoyl, iso-C14) + phosphate | cytoplasm | 3.1.3.27 | WP_015645144.1 or K749_RS07495 | -
PSSAI14: isotetradecanoyl-CDPdiacylglycerol-serine O-phosphatidyltransferase | CDP-1,2-diisotetradecanoylglycerol (12-methyl-tridecanoyl, iso-C14) + L-serine => CMP + H+ + Phosphatidylserine (12-methyl-tridecanoyl, iso-C14) | cytoplasm | 2.7.8.8 | WP_001122214.1 or K749_RS00915 | -
PSDI14: isotetradecanoyl-phosphatidylserine decarboxylase | H+ + Phosphatidylserine (12-methyl-tridecanoyl, iso-C14) => CO2 + Phosphatidylethanolamine (12-methyl-tridecanoyl, iso-C14) | cytoplasm | 4.1.1.65 | WP_015645601.1 | -
G3PATI14: isotetradecanoyl-glycerol-3-phosphate O-acyltransferase | Glycerol 3-phosphate + H+ + fa1coa,Iso-C14:0 CoA Isotetradecanoyl-CoA => 1-isotetradecanoyl-sn-glycerol 3-phosphate (12-methyl-tridecanoyl, iso-C14) + CoA | cytoplasm | 2.3.1.15 | WP_001868497.1 or (K749_RS01780 and K749_RS03375) | -
ACOAAGPATI15: isopentadecanoyl-1-acylglycerol-3-phosphate O-acyltransferase | 1-isopentadecanoyl-sn-glycerol 3-phosphate (13-methyl-tetradecanoyl, iso-C15) + fa3coa,Iso-C15:0 CoA Isopentadecanoyl-CoA => CoA + H+ + 1,2-diisopentadecanoyl-sn-glycerol 3-phosphate (13-methyl-tetradecanoyl, iso-C15) | cytoplasm | 2.3.1.51 | WP_015645590.1 or K749_RS02600 | -
DASYNI15: isopentadecanoyl-phosphatidate cytidylyltransferase | CTP + H+ + 1,2-diisopentadecanoyl-sn-glycerol 3-phosphate (13-methyl-tetradecanoyl, iso-C15) => CDP-1,2-diisopentadecanoylglycerol (13-methyl-tetradecanoyl, iso-C15) + Diphosphate | cytoplasm | 2.7.7.41 | K749_RS01705 or WP_015645453.1 | -
PGSAI15: isopentadecanoyl-CDPdiacylglycerolsn-glycerol-3-phosphate 3-phosphatidyltransferase | CDP-1,2-diisopentadecanoylglycerol (13-methyl-tetradecanoyl, iso-C15) + Glycerol 3-phosphate => CMP + H+ + Phosphatidylglycerophosphate (13-methyltetradecanoyl, iso-C15) | cytoplasm | 2.7.8.5 | WP_015645287.1 or K749_RS00640 | -
PGPPI15: isopentadecanoyl-Phosphatidylglycerophosphate phosphohydrolase | H2O + Phosphatidylglycerophosphate (13-methyltetradecanoyl, iso-C15) => Phosphatidylglycerol (13-methyltetradecanoyl, iso-C15) + phosphate | cytoplasm | 3.1.3.27 | WP_015645144.1 or K749_RS07495 | -
PSSAI15: isopentadecanoyl-CDPdiacylglycerol-serine O-phosphatidyltransferase | CDP-1,2-diisopentadecanoylglycerol (13-methyl-tetradecanoyl, iso-C15) + L-serine => CMP + H+ + Phosphatidylserine (13-methyl-tetradecanoyl, iso-C15) | cytoplasm | 2.7.8.8 | WP_001122214.1 or K749_RS00915 | -
PSDI15: isopentadecanoyl-phosphatidylserine decarboxylase | H+ + Phosphatidylserine (13-methyl-tetradecanoyl, iso-C15) => CO2 + Phosphatidylethanolamine (13-methyl-tetradecanoyl, iso-C15) | cytoplasm | 4.1.1.65 | WP_015645601.1 | -
G3PATI15: isopentadecanoyl-glycerol-3-phosphate O-acyltransferase | Glycerol 3-phosphate + H+ + fa3coa,Iso-C15:0 CoA Isopentadecanoyl-CoA => 1-isopentadecanoyl-sn-glycerol 3-phosphate (13-methyl-tetradecanoyl, iso-C15) + CoA | cytoplasm | 2.3.1.15 | WP_001868497.1 or (K749_RS01780 and K749_RS03375) | -
ACOAAGPATI17: isoheptadecanoyl-1-acylglycerol-3-phosphate O-acyltransferase | 1-isoheptadecanoyl-sn-glycerol 3-phosphate (15-methyl-hexadecanoyl, iso-C17) + fa11coa, Iso-C17:0 CoA Isoheptadecanoyl-CoA => CoA + 1,2-diisoheptadecanoyl-sn-glycerol 3-phosphate (15-methyl-hexadecanoyl, iso-C17) | cytoplasm | 2.3.1.51 | K749_RS02600 or WP_015645590.1 | -
DASYNI17: isoheptadecanoyl-phosphatidate cytidylyltransferase | CTP + H+ + 1,2-diisoheptadecanoyl-sn-glycerol 3-phosphate (15-methyl-hexadecanoyl, iso-C17) => CDP-1,2-diisoheptadecanoylglycerol (15-methyl-hexadecanoyl, iso-C17) + Diphosphate | cytoplasm | 2.7.7.41 | WP_015645453.1 or K749_RS01705 | -
PGSAI17: isoheptadecanoyl-CDPdiacylglycerolsn-glycerol-3-phosphate 3-phosphatidyltransferase | CDP-1,2-diisoheptadecanoylglycerol (15-methyl-hexadecanoyl, iso-C17) + Glycerol 3-phosphate => CMP + H+ + Phosphatidylglycerophosphate (15-methyl-hexadecanoyl, iso-C17) | cytoplasm | 2.7.8.5 | WP_015645287.1 or K749_RS00640 | -
PGPPI17: isoheptadecanoyl-Phosphatidylglycerophosphate phosphohydrolase | H2O + Phosphatidylglycerophosphate (15-methyl-hexadecanoyl, iso-C17) => Phosphatidylglycerol (15-methyl-hexadecanoyl, iso-C17) + phosphate | cytoplasm | 3.1.3.27 | WP_015645144.1 or K749_RS07495 | -
PSSAI17: isoheptadecanoyl-CDPdiacylglycerol-serine O-phosphatidyltransferase | CDP-1,2-diisoheptadecanoylglycerol (15-methyl-hexadecanoyl, iso-C17) + L-serine => CMP + H+ + Phosphatidylserine (15-methyl-hexadecanoyl, iso-C17) | cytoplasm | 2.7.8.8 | WP_001122214.1 or K749_RS00915 | -
PSDI17: isoheptadecanoyl-phosphatidylserine decarboxylase | H+ + Phosphatidylserine (15-methyl-hexadecanoyl, iso-C17) => CO2 + Phosphatidylethanolamine (15-methyl-hexadecanoyl, iso-C17) | cytoplasm | 4.1.1.65 | WP_015645601.1 | -
G3PATI17: isoheptadecanoyl-glycerol-3-phosphate O-acyltransferase | Glycerol 3-phosphate + fa11coa, Iso-C17:0 CoA Isoheptadecanoyl-CoA => 1-isoheptadecanoyl-sn-glycerol 3-phosphate (15-methyl-hexadecanoyl, iso-C17) + CoA | cytoplasm | 2.3.1.15 | WP_001868497.1 or (K749_RS03375 and K749_RS01780) | -
ACOAAGPATI16: isohexadecanoyl-1-acylglycerol-3-phosphate O-acyltransferase | 1-isohexadecanoyl-sn-glycerol 3-phosphate (14-methyl-pentadecanoyl, iso-C16) + fa6coa,Iso-C16:0 CoA Isohexadecanoyl-CoA => CoA + H+ + 1,2-diisohexadecanoyl-sn-glycerol 3-phosphate (14-methyl-pentadecanoyl, iso-C16) | cytoplasm | 2.3.1.51 | WP_015645590.1 or K749_RS02600 | -
DASYNI16: isohexadecanoyl-phosphatidate cytidylyltransferase | CTP + H+ + 1,2-diisohexadecanoyl-sn-glycerol 3-phosphate (14-methyl-pentadecanoyl, iso-C16) => CDP-1,2-diisohexadecanoylglycerol (14-methyl-pentadecanoyl, iso-C16) + Diphosphate | cytoplasm | 2.7.7.41 | K749_RS01705 or WP_015645453.1 | -
PGSAI16: isohexadecanoyl-CDPdiacylglycerolsn-glycerol-3-phosphate 3-phosphatidyltransferase | CDP-1,2-diisohexadecanoylglycerol (14-methyl-pentadecanoyl, iso-C16) + Glycerol 3-phosphate => CMP + H+ + Phosphatidylglycerophosphate (14-methylpentadecanoyl, iso-C16) | cytoplasm | 2.7.8.5 | WP_015645287.1 or K749_RS00640 | -
PGPPI16: isohexadecanoyl-Phosphatidylglycerophosphate phosphohydrolase | H2O + Phosphatidylglycerophosphate (14-methylpentadecanoyl, iso-C16) => Phosphatidylglycerol (14-methylpentadecanoyl, iso-C16) + phosphate | cytoplasm | 3.1.3.27 | K749_RS07495 or WP_015645144.1 | -
PSSAI16: isohexadecanoyl-CDPdiacylglycerol-serine O-phosphatidyltransferase | CDP-1,2-diisohexadecanoylglycerol (14-methyl-pentadecanoyl, iso-C16) + L-serine => CMP + H+ + Phosphatidylserine (14-methyl-pentadecanoyl, iso-C16) | cytoplasm | 2.7.8.8 | WP_001122214.1 or K749_RS00915 | -
PSDI16: isohexadecanoyl-phosphatidylserine decarboxylase | H+ + Phosphatidylserine (14-methyl-pentadecanoyl, iso-C16) => CO2 + Phosphatidylethanolamine (14-methyl-pentadecanoyl, iso-C16) | cytoplasm | 4.1.1.65 | WP_015645601.1 | -
G3PATI16: isohexadecanoyl-glycerol-3-phosphate O-acyltransferase | Glycerol 3-phosphate + H+ + fa6coa,Iso-C16:0 CoA Isohexadecanoyl-CoA => 1-isohexadecanoyl-sn-glycerol 3-phosphate (14-methyl-pentadecanoyl, iso-C16) + CoA | cytoplasm | 2.3.1.15 | WP_001868497.1 or (K749_RS03375 and K749_RS01780) | -
ACOAAGPATAI15: anteisopentadecanoyl-1-acylglycerol-3-phosphate O-acyltransferase | 1-anteisopentadecanoyl-sn-glycerol 3-phosphate (12-methyl-tetradecanoyl, anteiso-C15) + fa4coa,Anteiso-C15:0 CoA Anteisopentadecanoyl-CoA => CoA + H+ + 1,2-dianteisopentadecanoyl-sn-glycerol 3-phosphate (12-methyl-tetradecanoyl, anteiso-C15) | cytoplasm | 2.3.1.51 | K749_RS02600 or WP_015645590.1 | -
DASYNAI15: anteisopentadecanoyl-phosphatidate cytidylyltransferase | CTP + H+ + 1,2-dianteisopentadecanoyl-sn-glycerol 3-phosphate (12-methyl-tetradecanoyl, anteiso-C15) => CDP-1,2-dianteisopentadecanoylglycerol (12-methyl-tetradecanoyl, anteiso-C15) + Diphosphate | cytoplasm | 2.7.7.41 | K749_RS01705 or WP_015645453.1 | -
PGSAAI15: anteisopentadecanoyl-CDPdiacylglycerolsn-glycerol-3-phosphate 3-phosphatidyltransferase | CDP-1,2-dianteisopentadecanoylglycerol (12-methyl-tetradecanoyl, anteiso-C15) + Glycerol 3-phosphate => CMP + H+ + Phosphatidylglycerophosphate (12-methyl-tetradecanoyl, anteiso-C15) | cytoplasm | 2.7.8.5 | WP_015645287.1 or K749_RS00640 | -
PGPPAI15: anteisopentadecanoyl-Phosphatidylglycerophosphate phosphohydrolase | H2O + Phosphatidylglycerophosphate (12-methyl-tetradecanoyl, anteiso-C15) => Phosphatidylglycerol (12-methyl-tetradecanoyl, anteiso-C15) + phosphate | cytoplasm | 3.1.3.27 | K749_RS07495 or WP_015645144.1 | -
PSSAAI15: anteisopentadecanoyl-CDPdiacylglycerol-serine O-phosphatidyltransferase | CDP-1,2-dianteisopentadecanoylglycerol (12-methyl-tetradecanoyl, anteiso-C15) + L-serine => CMP + H+ + Phosphatidylserine (12-methyl-tetradecanoyl, anteiso-C15) | cytoplasm | 2.7.8.8 | WP_001122214.1 or K749_RS00915 | -
PSDAI15: anteisopentadecanoyl-phosphatidylserine decarboxylase | H+ + Phosphatidylserine (12-methyl-tetradecanoyl, anteiso-C15) => CO2 + Phosphatidylethanolamine (12-methyl-tetradecanoyl, anteiso-C15) | cytoplasm | 4.1.1.65 | WP_015645601.1 | -
G3PATAI15: anteisopentadecanoyl-glycerol-3-phosphate O-acyltransferase | fa4coa,Anteiso-C15:0 CoA Anteisopentadecanoyl-CoA + Glycerol 3-phosphate + H+ => 1-anteisopentadecanoyl-sn-glycerol 3-phosphate (12-methyl-tetradecanoyl, anteiso-C15) + CoA | cytoplasm | 2.3.1.15 | WP_001868497.1 or (K749_RS03375 and K749_RS01780) | -
ACOAAGPATAI17: anteisoheptadecanoyl-1-acylglycerol-3-phosphate O-acyltransferase | 1-anteisoheptadecanoyl-sn-glycerol 3-phosphate (14-methyl-hexadecanoyl, anteiso-C17) + fa12coa,Anteiso-C17:0 CoA Anteisoheptadecanoyl-CoA => CoA + 1,2-dianteisoheptadecanoyl-sn-glycerol 3-phosphate (14-methyl-hexadecanoyl, anteiso-C17) | cytoplasm | 2.3.1.51 | WP_015645590.1 or K749_RS02600 | -
DASYNAI17: anteisoheptadecanoyl-phosphatidate cytidylyltransferase | CTP + H+ + 1,2-dianteisoheptadecanoyl-sn-glycerol 3-phosphate (14-methyl-hexadecanoyl, anteiso-C17) => CDP-1,2-dianteisoheptadecanoylglycerol (14-methyl-hexadecanoyl, anteiso-C17) + Diphosphate | cytoplasm | 2.7.7.41 | WP_015645453.1 or K749_RS01705 | -
PGSAAI17: anteisoheptadecanoyl-CDPdiacylglycerolsn-glycerol-3-phosphate 3-phosphatidyltransferase | CDP-1,2-dianteisoheptadecanoylglycerol (14-methyl-hexadecanoyl, anteiso-C17) + Glycerol 3-phosphate => CMP + H+ + Phosphatidylglycerophosphate (14-methyl-hexadecanoyl, anteiso-C17) | cytoplasm | 2.7.8.5 | K749_RS00640 or WP_015645287.1 | -
PGPPAI17: anteisoheptadecanoyl-Phosphatidylglycerophosphate phosphohydrolase | H2O + Phosphatidylglycerophosphate (14-methyl-hexadecanoyl, anteiso-C17) => Phosphatidylglycerol (14-methyl-hexadecanoyl, anteiso-C17) + phosphate | cytoplasm | 3.1.3.27 | K749_RS07495 or WP_015645144.1 | -
PSSAAI17: anteisoheptadecanoyl-CDPdiacylglycerol-serine O-phosphatidyltransferase | CDP-1,2-dianteisoheptadecanoylglycerol (14-methyl-hexadecanoyl, anteiso-C17) + L-serine => CMP + H+ + Phosphatidylserine (14-methyl-hexadecanoyl, anteiso-C17) | cytoplasm | 2.7.8.8 | WP_001122214.1 or K749_RS00915 | -
PSDAI17: anteisoheptadecanoyl-phosphatidylserine decarboxylase | H+ + Phosphatidylserine (14-methyl-hexadecanoyl, anteiso-C17) => CO2 + Phosphatidylethanolamine (14-methyl-hexadecanoyl, anteiso-C17) | cytoplasm | 4.1.1.65 | WP_015645601.1 | -
G3PATAI17: anteisoheptadecanoyl-glycerol-3-phosphate O-acyltransferase | fa12coa,Anteiso-C17:0 CoA Anteisoheptadecanoyl-CoA + Glycerol 3-phosphate => 1-anteisoheptadecanoyl-sn-glycerol 3-phosphate (14-methyl-hexadecanoyl, anteiso-C17) + CoA | cytoplasm | 2.3.1.15 | WP_001868497.1 or (K749_RS01780 and K749_RS03375) | -
ALAAH: N-Acyl-L-amino-acid amidohydrolase | N-Acyl-L-amino acid + H2O <=> R total + H+ + L-2-Amino acid | cytoplasm | - | WP_015645456.1 | -
CHCOAL: 6-carboxyhexanoate-CoA ligase | ATP + CoA + Pimelate => AMP + Pimeloyl-CoA + Diphosphate | cytoplasm | 6.2.1.14 | - | -
CHOLDH: Choline dehydrogenase (NADP) | Choline + NADP+ <=> betaine aldehyde + H+ + NADPH | cytoplasm | - | K749_RS05260 or WP_015644790.1 | -
DAGK120: diacylglycerol kinase (n-C12:0) | 1,2-Diacyl-sn-glycerol (didodecanoyl, n-C12:0) + ATP => ADP + H+ + 1,2-didodecanoyl-sn-glycerol 3-phosphate | cytoplasm | 2.7.1.107 | WP_015645098.1 or K749_RS07245 | -
DASYN120: CDP-diacylglycerol synthetase (n-C12:0) | CTP + H+ + 1,2-didodecanoyl-sn-glycerol 3-phosphate => CDP-1,2-didodecanoylglycerol + Diphosphate | cytoplasm | 2.7.7.41 | K749_RS01705 or WP_015645453.1 | -
CDAPPA120: CDP-Diacylglycerol pyrophostatase (n-C12:0) | CDP-1,2-didodecanoylglycerol + H2O => CMP + 2 H+ + 1,2-didodecanoyl-sn-glycerol 3-phosphate | cytoplasm | 3.6.1.26 | K749_RS00415 | -
PGSA120: Phosphatidylglycerol synthase (n-C12:0) | CDP-1,2-didodecanoylglycerol + Glycerol 3-phosphate => CMP + H+ + Phosphatidylglycerophosphate (didodecanoyl, n-C12:0) | cytoplasm | 2.7.8.5 | K749_RS00640 or WP_015645287.1 | -
PGPP120: phosphatidylglycerol phosphate phosphatase (n-C14:0) | H2O + Phosphatidylglycerophosphate (didodecanoyl, n-C12:0) => Phosphatidylglycerol (didodecanoyl, n-C12:0) + phosphate | cytoplasm | 3.1.3.27 | WP_015645144.1 or K749_RS07495 | -
PSSA120: Phosphatidylserine syntase (n-C12:0) | CDP-1,2-didodecanoylglycerol + L-serine => CMP + H+ + phosphatidylserine (didodecanoyl, n-C12:0) | cytoplasm | 2.7.8.8 | WP_001122214.1 or K749_RS00915 | -
PSD120: Phosphatidylserine decarboxylase (n-C12:0) | H+ + phosphatidylserine (didodecanoyl, n-C12:0) => CO2 + phosphatidylethanolamine (didodecanoyl, n-C12:0) | cytoplasm | 4.1.1.65 | WP_015645601.1 | -
DAGK140: diacylglycerol kinase (n-C14:0) | 1,2-Diacyl-sn-glycerol (ditetradecanoyl, n-C14:0) + ATP => ADP + H+ + 1,2-ditetradecanoyl-sn-glycerol 3-phosphate | cytoplasm | 2.7.1.107 | K749_RS07245 or WP_015645098.1 | -
DAGK141: diacylglycerol kinase (n-C14:1) | 1,2-Diacyl-sn-glycerol (ditetradec-7-enoyl, n-C14:1) + ATP => ADP + H+ + 1,2-ditetradec-7-enoyl-sn-glycerol 3-phosphate | cytoplasm | 2.7.1.107 | K749_RS07245 or WP_015645098.1 | -
DASYN141: CDP-diacylglycerol synthetase (n-C14:1) | CTP + H+ + 1,2-ditetradec-7-enoyl-sn-glycerol 3-phosphate => CDP-1,2-ditetradec-7-enoylglycerol + Diphosphate | cytoplasm | 2.7.7.41 | K749_RS01705 or WP_015645453.1 | -
CDAPPA141: CDP-Diacylglycerol pyrophostatase (n-C14:1) | CDP-1,2-ditetradec-7-enoylglycerol + H2O => CMP + 2 H+ + 1,2-ditetradec-7-enoyl-sn-glycerol 3-phosphate | cytoplasm | 3.6.1.26 | K749_RS00415 | -
PGSA141: Phosphatidylglycerol synthase (n-C14:1) | CDP-1,2-ditetradec-7-enoylglycerol + Glycerol 3-phosphate => CMP + H+ + Phosphatidylglycerophosphate (ditetradec-7-enoyl, n-C14:1) | cytoplasm | 2.7.8.5 | K749_RS00640 or WP_015645287.1 | -
PGPP141: phosphatidylglycerol phosphate phosphatase (n-C14:1) | H2O + Phosphatidylglycerophosphate (ditetradec-7-enoyl, n-C14:1) => Phosphatidylglycerol (ditetradec-7-enoyl, n-C14:1) + phosphate | cytoplasm | 3.1.3.27 | WP_015645144.1 or K749_RS07495 | -
PSSA141: Phosphatidylserine syntase (n-C14:1) | CDP-1,2-ditetradec-7-enoylglycerol + L-serine => CMP + H+ + phosphatidylserine (ditetradec-7-enoyl, n-C14:1) | cytoplasm | 2.7.8.8 | K749_RS00915 or WP_001122214.1 | -
PSD141: Phosphatidylserine decarboxylase (n-C14:1) | H+ + phosphatidylserine (ditetradec-7-enoyl, n-C14:1) => CO2 + phosphatidylethanolamine (ditetradec-7-enoyl, n-C14:1) | cytoplasm | 4.1.1.65 | WP_015645601.1 | -
DAGK160: diacylglycerol kinase (n-C16:0) | 1,2-Diacyl-sn-glycerol (dihexadecanoyl, n-C16:0) + ATP => ADP + H+ + 1,2-dihexadecanoyl-sn-glycerol 3-phosphate | cytoplasm | 2.7.1.107 | K749_RS07245 or WP_015645098.1 | -
DAGK161: diacylglycerol kinase (n-C16:1) | 1,2-Diacyl-sn-glycerol (dihexadec-9-enoyl, n-C16:1) + ATP => ADP + H+ + 1,2-dihexadec-9-enoyl-sn-glycerol 3-phosphate | cytoplasm | 2.7.1.107 | K749_RS07245 or WP_015645098.1 | -
DASYN161: CDP-diacylglycerol synthetase (n-C16:1) | CTP + H+ + 1,2-dihexadec-9-enoyl-sn-glycerol 3-phosphate => CDP-1,2-dihexadec-9-enoylglycerol + Diphosphate | cytoplasm | 2.7.7.41 | K749_RS01705 or WP_015645453.1 | -
CDAPPA161: CDP-Diacylglycerol pyrophostatase (n-C16:1) | CDP-1,2-dihexadec-9-enoylglycerol + H2O => CMP + 2 H+ + 1,2-dihexadec-9-enoyl-sn-glycerol 3-phosphate | cytoplasm | 3.6.1.26 | K749_RS00415 | -
PGSA161: Phosphatidylglycerol synthase (n-C16:1) | CDP-1,2-dihexadec-9-enoylglycerol + Glycerol 3-phosphate => CMP + H+ + Phosphatidylglycerophosphate (dihexadec-9-enoyl, n-C16:1) | cytoplasm | 2.7.8.5 | WP_015645287.1 or K749_RS00640 | -
PGPP161: phosphatidylglycerol phosphate phosphatase (n-C16:1) | H2O + Phosphatidylglycerophosphate (dihexadec-9-enoyl, n-C16:1) => Phosphatidylglycerol (dihexadec-9-enoyl, n-C16:1) + phosphate | cytoplasm | 3.1.3.27 | K749_RS07495 or WP_015645144.1 | -
PSSA161: Phosphatidylserine syntase (n-C16:1) | CDP-1,2-dihexadec-9-enoylglycerol + L-serine => CMP + H+ + phosphatidylserine (dihexadec-9-enoyl, n-C16:1) | cytoplasm | 2.7.8.8 | WP_001122214.1 or K749_RS00915 | -
PSD161: Phosphatidylserine decarboxylase (n-C16:1) | H+ + phosphatidylserine (dihexadec-9-enoyl, n-C16:1) => CO2 + phosphatidylethanolamine (dihexadec-9enoyl, n-C16:1) | cytoplasm | 4.1.1.65 | WP_015645601.1 | -
DAGK180: diacylglycerol kinase (n-C18:0) | 1,2-Diacyl-sn-glycerol (dioctadecanoyl, n-C18:0) + ATP => ADP + H+ + 1,2-dioctadecanoyl-sn-glycerol 3-phosphate | cytoplasm | 2.7.1.107 | WP_015645098.1 or K749_RS07245 | -
DAGK181: diacylglycerol kinase (n-C18:1) | 1,2-Diacyl-sn-glycerol (dioctadec-11-enoyl, n-C18:1) + ATP => ADP + H+ + 1,2-dioctadec-11-enoyl-sn-glycerol 3-phosphate | cytoplasm | 2.7.1.107 | WP_015645098.1 or K749_RS07245 | -
DASYN181: CDP-diacylglycerol synthetase (n-C18:1) | CTP + H+ + 1,2-dioctadec-11-enoyl-sn-glycerol 3-phosphate => CDP-1,2-dioctadec-11-enoylglycerol + Diphosphate | cytoplasm | 2.7.7.41 | K749_RS01705 or WP_015645453.1 | -
CDAPPA181: CDP-Diacylglycerol pyrophostatase (n-C18:1) | CDP-1,2-dioctadec-11-enoylglycerol + H2O => CMP + 2 H+ + 1,2-dioctadec-11-enoyl-sn-glycerol 3-phosphate | cytoplasm | 3.6.1.26 | K749_RS00415 | -
PGSA181: Phosphatidylglycerol synthase (n-C18:1) | CDP-1,2-dioctadec-11-enoylglycerol + Glycerol 3-phosphate => CMP + H+ + Phosphatidylglycerophosphate (dioctadec-11-enoyl, n-C18:1) | cytoplasm | 2.7.8.5 | WP_015645287.1 or K749_RS00640 | -
PGPP181: phosphatidylglycerol phosphate phosphatase (n-C18:1) | H2O + Phosphatidylglycerophosphate (dioctadec-11-enoyl, n-C18:1) => Phosphatidylglycerol (dioctadec-11-enoyl, n-C18:1) + phosphate | cytoplasm | 3.1.3.27 | WP_015645144.1 or K749_RS07495 | -
PSSA181: Phosphatidylserine syntase (n-C18:1) | CDP-1,2-dioctadec-11-enoylglycerol + L-serine => CMP + H+ + phosphatidylserine (dioctadec-11-enoyl, n-C18:1) | cytoplasm | 2.7.8.8 | WP_001122214.1 or K749_RS00915 | -
PSD181: Phosphatidylserine decarboxylase (n-C18:1) | H+ + phosphatidylserine (dioctadec-11-enoyl, n-C18:1) => CO2 + phosphatidylethanolamine (dioctadec-11-enoyl, n-C18:1) | cytoplasm | 4.1.1.65 | WP_015645601.1 | -
EPCTX: Ethanolamine-Phosphate Cytidylyltransferase | (2-Aminoethyl)phosphonate + CTP + H+ => CMP-2-aminoethylphosphonate + Diphosphate | cytoplasm | 2.7.7.14 | K749_RS04070 | -
G3PAT120: glycerol-3-phosphate acyltransferase (C12:0) | Dodecanoyl-ACP (n-C12:0ACP) + Glycerol 3-phosphate => 1-acyl-sn-glycerol 3-phosphate(2-) + acyl carrier protein | cytoplasm | 2.3.1.15 | WP_001868497.1 or (K749_RS01780 and K749_RS03375) | -
AGPAT120: 1-tetradecanoyl-sn-glycerol 3-phosphate O-acyltransferase (n-C12:0) | 1-acyl-sn-glycerol 3-phosphate(2-) + Dodecanoyl-ACP (n-C12:0ACP) => acyl carrier protein + 1,2-didodecanoyl-sn-glycerol 3-phosphate | cytoplasm | 2.3.1.51 | K749_RS02600 or WP_015645590.1 | -
G3PAT140: glycerol-3-phosphate acyltransferase (C14:0) | Glycerol 3-phosphate + Myristoyl-ACP (n-C14:0ACP) => 1-tetradecanoyl-sn-glycerol 3-phosphate + acyl carrier protein | cytoplasm | 2.3.1.15 | WP_001868497.1 or (K749_RS03375 and K749_RS01780) | -
AGPAT140: 1-tetradecanoyl-sn-glycerol 3-phosphate O-acyltransferase (n-C14:0) | 1-tetradecanoyl-sn-glycerol 3-phosphate + Myristoyl-ACP (n-C14:0ACP) => acyl carrier protein + 1,2-ditetradecanoyl-sn-glycerol 3-phosphate | cytoplasm | 2.3.1.51 | WP_015645590.1 or K749_RS02600 | -
G3PAT141: glycerol-3-phosphate acyltransferase (C14:1) | Glycerol 3-phosphate + cis-tetradec-7-enoyl-[acyl-carrier protein] (n-C14:1) => 1-tetradec-7-enoyl-sn-glycerol 3-phosphate + acyl carrier protein | cytoplasm | 2.3.1.15 | WP_001868497.1 or (K749_RS03375 and K749_RS01780) | -
AGPAT141: 1-tetradec-7-enoyl-sn-glycerol 3-phosphate O-acyltransferase (n-C14:1) | 1-tetradec-7-enoyl-sn-glycerol 3-phosphate + cis-tetradec-7-enoyl-[acyl-carrier protein] (n-C14:1) => acyl carrier protein + 1,2-ditetradec-7-enoyl-sn-glycerol 3-phosphate | cytoplasm | 2.3.1.51 | WP_015645590.1 or K749_RS02600 | -
G3PAT160: glycerol-3-phosphate acyltransferase (C16:0) | Glycerol 3-phosphate + Palmitoyl-ACP (n-C16:0ACP) => 1-hexadecanoyl-sn-glycerol 3-phosphate + acyl carrier protein | cytoplasm | 2.3.1.15 | WP_001868497.1 or (K749_RS01780 and K749_RS03375) | -
AGPAT160: 1-hexadecanoyl-sn-glycerol 3-phosphate O-acyltransferase (n-C16:0) | 1-hexadecanoyl-sn-glycerol 3-phosphate + Palmitoyl-ACP (n-C16:0ACP) => acyl carrier protein + 1,2-dihexadecanoyl-sn-glycerol 3-phosphate | cytoplasm | 2.3.1.51 | WP_015645590.1 or K749_RS02600 | -
G3PAT161: glycerol-3-phosphate acyltransferase (C16:1) | Glycerol 3-phosphate + cis-hexadec-9-enoyl-[acyl-carrier protein] (n-C16:1) => 1-hexadec-9-enoyl-sn-glycerol 3-phosphate + acyl carrier protein | cytoplasm | 2.3.1.15 | WP_001868497.1 or (K749_RS01780 and K749_RS03375) | -
AGPAT161: 1-hexadec-7-enoyl-sn-glycerol 3-phosphate O-acyltransferase (n-C16:1) | 1-hexadec-9-enoyl-sn-glycerol 3-phosphate + cis-hexadec-9-enoyl-[acyl-carrier protein] (n-C16:1) => acyl carrier protein + 1,2-dihexadec-9-enoyl-sn-glycerol 3-phosphate | cytoplasm | 2.3.1.51 | K749_RS02600 or WP_015645590.1 | -
G3PAT180: glycerol-3-phosphate acyltransferase (C18:0) | Glycerol 3-phosphate + Octadecanoyl-ACP (n-C18:0ACP) => 1-octadecanoyl-sn-glycerol 3-phosphate + acyl carrier protein | cytoplasm | 2.3.1.15 | WP_001868497.1 or (K749_RS01780 and K749_RS03375) | -
AGPAT180: 1-octadecanoyl-sn-glycerol 3-phosphate O-acyltransferase (n-C18:0) | 1-octadecanoyl-sn-glycerol 3-phosphate + Octadecanoyl-ACP (n-C18:0ACP) => acyl carrier protein + 1,2-dioctadecanoyl-sn-glycerol 3-phosphate | cytoplasm | 2.3.1.51 | K749_RS02600 or WP_015645590.1 | -
G3PAT181: glycerol-3-phosphate acyltransferase (C18:1) | Glycerol 3-phosphate + cis-octadec-11-enoyl-[acyl-carrier protein] (n-C18:1) => 1-octadec-11-enoyl-sn-glycerol 3-phosphate + acyl carrier protein | cytoplasm | 2.3.1.15 | WP_001868497.1 or (K749_RS01780 and K749_RS03375) | -
AGPAT181: 1-octadec-7-enoyl-sn-glycerol 3-phosphate O-acyltransferase (n-C18:1) | 1-octadec-11-enoyl-sn-glycerol 3-phosphate + cis-octadec-11-enoyl-[acyl-carrier protein] (n-C18:1) => acyl carrier protein + 1,2-dioctadec-11-enoyl-sn-glycerol 3-phosphate | cytoplasm | 2.3.1.51 | WP_015645590.1 or K749_RS02600 | -
G3PD1: Glycerol-3-Phosphate Dehydrogenase (NAD) | Glycerol 3-phosphate + NAD+ <=> Dihydroxyacetone phosphate + H+ + NADH | cytoplasm | 1.1.1.94 | K749_RS05795 or K749_RS05795 | -
G3PD2: glycerol-3-phosphate dehydrogenase (NADP) | Glycerol 3-phosphate + NADP+ => Dihydroxyacetone phosphate + H+ + NADPH | cytoplasm | 1.1.1.94 | K749_RS05795 or K749_RS05795 | -
G3PD5: glycerol-3-phosphate dehydrogenase (ubiquinone-8) | Glycerol 3-phosphate + Ubiquinone-8 => Dihydroxyacetone phosphate + Ubiquinol-8 | cytoplasm | 1.1.99.5 | WP_000401711.1 | -
G3PD8i: glycerol 3 phosphate dehydrogenase FAD irreversible | FAD + Glycerol 3-phosphate => Dihydroxyacetone phosphate + FADH2 | cytoplasm | - | WP_000401711.1 | -
HMR_0634: Phosphatidylcholine:Sterol O-Acyltransferase | cholesterol + Phosphatidylcholine => lysophosphatidylcholine + cholesterol ester | cytoplasm | 2.3.1.43 | K749_RS06760 or WP_015645014.1 | -
LPCHOL23AM: Lysolecithin 2,3-acylmutase | 2-Acyl-Sn-Glycero-3-Phosphocholine <=> lysophosphatidylcholine | cytoplasm | - | K749_RS04365 or WP_015645568.1 or K749_RS02450 | -
IAHDGK: anteisoheptadecanoyl-Diacylglycerol kinase | 1,2-Dianteisoheptadecanoyl-sn-glycerol + ATP => ADP + H+ + 1,2-dianteisoheptadecanoyl-sn-glycerol 3-phosphate (14-methyl-hexadecanoyl, anteiso-C17) | cytoplasm | 2.7.1.107 | WP_015645098.1 or K749_RS07245 | -
IAPDGK: anteisopentadecanoyl-Diacylglycerol kinase | 1,2-Dianteisopentadecanoyl-sn-glycerol + ATP => ADP + H+ + 1,2-dianteisopentadecanoyl-sn-glycerol 3-phosphate (12-methyl-tetradecanoyl, anteiso-C15) | cytoplasm | 2.7.1.107 | K749_RS07245 or WP_015645098.1 | -
IHDGK: isoheptadecanoyl-Diacylglycerol kinase | 1,2-Diisoheptadecanoyl-sn-glycerol + ATP => ADP + H+ + 1,2-diisoheptadecanoyl-sn-glycerol 3-phosphate (15-methyl-hexadecanoyl, iso-C17) | cytoplasm | 2.7.1.107 | K749_RS07245 or WP_015645098.1 | -
IHXDGK: isohexadecanoyl-Diacylglycerol kinase | 1,2-Diisohexadecanoyl-sn-glycerol + ATP => ADP + H+ + 1,2-diisohexadecanoyl-sn-glycerol 3-phosphate (14-methyl-pentadecanoyl, iso-C16) | cytoplasm | 2.7.1.107 | K749_RS07245 or WP_015645098.1 | -
IPDGK: isopentadecanoyl-Diacylglycerol kinase | 1,2-Diisopentadecanoyl-sn-glycerol + ATP => ADP + H+ + 1,2-diisopentadecanoyl-sn-glycerol 3-phosphate (13-methyl-tetradecanoyl, iso-C15) | cytoplasm | 2.7.1.107 | WP_015645098.1 or K749_RS07245 | -
ITDGK: isotetradecanoyl-Diacylglycerol kinase | 1,2-Diisotetradecanoyl-sn-glycerol + ATP => ADP + H+ + 1,2-diisotetradecanoyl-sn-glycerol 3-phosphate (12-methyl-tridecanoyl, iso-C14) | cytoplasm | 2.7.1.107 | WP_015645098.1 or K749_RS07245 | -
MEAPCT: CTP:N-methylethanolamine-phosphate cytidylyltransferase | N-methylethanolaminium phosphate(1-) + CTP + H+ <=> CDP-N-methylethanolamine + Diphosphate | cytoplasm | - | K749_RS00655 | -
PETHCT: Phosphoethanolamine Cytidyltransferase | CTP + O-phosphonatoethanaminium(1-) + H+ => CDP-ethanolamine(1-) + Diphosphate | cytoplasm | 2.7.7.14 | K749_RS04070 | -
AGLPET: Alkyl Acylglycerol Phosphoethanolamine Transferase | 1-alkyl 2-acylglycerol + CDP-ethanolamine(1-) + H+ => 1-alkyl 2-acylglycerol 3-phosphoethanolamine + CMP + H2O | cytoplasm | - | WP_015644935.1 or K749_RS06230 | -

Genes: K749_RS02165, WP_015645522.1, WP_015645590.1, K749_RS02600, WP_015644935.1, K749_RS06230, WP_015645456.1, K749_RS00415, K749_RS05260, WP_015644790.1, WP_015645098.1, K749_RS07245, K749_RS01705, WP_015645453.1, K749_RS04070, WP_001868497.1, K749_RS01780, K749_RS03375, K749_RS05795, WP_000401711.1, K749_RS06760, WP_015645014.1, K749_RS04365, WP_015645568.1, K749_RS02450, K749_RS00655, WP_015645144.1, K749_RS07495, K749_RS00640, WP_015645287.1, WP_015645601.1, WP_001122214.1, K749_RS00915